One subsystem of Path2Models BMID000000140325, a genome-scale metabolic model of Ammonifex degensii (strain DSM 10501 / KC4): 3 reactions and 6 genes.
The model assigns no subsystems; reactions are grouped by the KEGG pathway of their KEGG reaction, so a group may be only a fragment of its pathway. Arrows are two-way because the pipeline did not curate directions.

1. acyl-CoA:1-acyl-sn-glycerol-3-phosphate 2-O-acyltransferase, EC 2.3.1.51
   a 1,2-diacylglycerol-3-phosphate + CoA ⇌ 1-acyl-sn-glycerol 3-phosphate + acyl-CoA  (intracellular)
   Genes: Adeg_1147 or MetaCyc_GHG1_1178_MONOMER

2. acyl-CoA:sn-glycerol-3-phosphate 1-O-acyltransferase, EC 2.3.1.15
   CoA + 1-acyl-sn-glycerol 3-phosphate ⇌ acyl-CoA + sn-glycerol 3-phosphate(2-)  (intracellular)
   Genes: Adeg_0955 or Adeg_1223 or MetaCyc_GHG1_1257_MONOMER

3. UDPgalactose:1,2-diacylglycerol 3-beta-D-galactosyltransferase, EC 2.4.1.46
   H(+) + UDP + 1,2-diacyl-3-beta-D-galactosyl-sn-glycerol ⇌ 1,2-diacyl-sn-glycerol + UDP-alpha-D-galactose  (intracellular)
   Genes: MetaCyc_GHG1_667_MONOMER

Subsystem: Glycerolipid metabolism